One subsystem of SRR9206008.asm1 (Gibbons-Lab/2021_microbiome_course_data), a genome-scale metabolic model of an organism or community that the file does not name: 10 reactions and 5 genes.
The model file names no subsystems; reactions are grouped by the subsystem or pathway that their identifiers have in BiGG, VMH, KEGG or MetaCyc, so a group may be only a fragment of its pathway.

reaction | equation | compartment | EC | gene rule | PMID
L-arginine transport via ABC system | L-Arginine [extracellular space] + ATP [cytosol] + H2O [cytosol] -> ADP [cytosol] + L-Arginine [cytosol] + H+ [cytosol] + Phosphate [cytosol] | several | 3.6.3.21 | k141_34_333 or k141_45_189 or k141_45_93 | -
L-asparagine transport via ABC system | L-Asparagine [extracellular space] + ATP [cytosol] + H2O [cytosol] -> ADP [cytosol] + L-Asparagine [cytosol] + H+ [cytosol] + Phosphate [cytosol] | several | - | k141_34_333 or k141_45_93 | -
Glycine transport via ABC system | ATP [cytosol] + Glycine [extracellular space] + H2O [cytosol] -> ADP [cytosol] + Glycine [cytosol] + H+ [cytosol] + Phosphate [cytosol] | several | - | k141_34_333 or k141_45_93 | -
L-lysine transport via ABC system | ATP [cytosol] + H2O [cytosol] + L-Lysine [extracellular space] -> ADP [cytosol] + H+ [cytosol] + L-Lysine [cytosol] + Phosphate [cytosol] | several | 3.6.3.21 | k141_34_333 or k141_45_93 | -
NAabc | ATP [cytosol] + H2O [cytosol] + Sodium [extracellular space] -> ADP [cytosol] + H+ [cytosol] + Sodium [cytosol] + Phosphate [cytosol] | several | - | k141_34_104 | -
PHEabc | ATP [cytosol] + H2O [cytosol] + L-Phenylalanine [extracellular space] -> ADP [cytosol] + H+ [cytosol] + L-Phenylalanine [cytosol] + Phosphate [cytosol] | several | - | k141_34_333 or k141_45_93 | -
L-serine transport via ABC system | ATP [cytosol] + H2O [cytosol] + L-Serine [extracellular space] -> ADP [cytosol] + H+ [cytosol] + Phosphate [cytosol] + L-Serine [cytosol] | several | - | k141_34_333 or k141_45_93 | -
L-threonine transport via ABC system | ATP [cytosol] + H2O [cytosol] + L-Threonine [extracellular space] -> ADP [cytosol] + H+ [cytosol] + Phosphate [cytosol] + L-Threonine [cytosol] | several | - | k141_34_333 or k141_45_93 or k141_72_50 | -
TRPabc | ATP [cytosol] + H2O [cytosol] + L-Tryptophan [extracellular space] -> ADP [cytosol] + H+ [cytosol] + Phosphate [cytosol] + L-Tryptophan [cytosol] | several | - | k141_34_333 or k141_45_93 | -
TYRabc | ATP [cytosol] + H2O [cytosol] + L-Tyrosine [extracellular space] -> ADP [cytosol] + H+ [cytosol] + Phosphate [cytosol] + L-Tyrosine [cytosol] | several | - | k141_34_333 or k141_45_93 | -

Genes: k141_34_333, k141_45_189, k141_45_93, k141_34_104, k141_72_50

Subsystem: ATP-driven transport